Terpenoid backbone biosynthesis in Lactobacillus acetotolerans
Subsystem of KBase model GCF_001042405.1, a genome-scale metabolic model of Lactobacillus acetotolerans. It holds 9 reactions and 6 genes.
The model file names no subsystems; reactions are grouped by the subsystem or pathway that their identifiers have in BiGG, VMH, KEGG or MetaCyc, so a group may be only a fragment of its pathway.

1. (R)-Mevalonate:NADP+ oxidoreductase (CoA acylating) (rxn01501_c0), EC 1.1.1.34
   2 NADPH + 2 H+ + HMG-CoA -> 2 NADP + CoA + Mevalonic acid  (cytosol)

2. ATP:(R)-mevalonate 5-phosphotransferase (rxn01607_c0), EC 2.7.1.36
   ATP + Mevalonic acid <-> ADP + H+ + 5-phosphomevalonate  (cytosol)
   Genes: LBAT_RS04475

3. ATP:(R)-5-phosphomevalonate phosphotransferase (rxn02322_c0), EC 2.7.4.2
   ATP + H+ + 5-phosphomevalonate <-> ADP + 5-diphosphomevalonate  (cytosol)
   Genes: LBAT_RS04465

4. ATP:(R)-5-diphosphomevalonate carboxy-lyase (adding ATP; isopentenyl-diphosphate-forming) (rxn00829_c0), EC 4.1.1.33
   ATP + 5-diphosphomevalonate -> ADP + Phosphate + CO2 + Isopentenyldiphosphate  (cytosol)
   Genes: LBAT_RS04470

5. Isopentenyl-diphosphate delta3-delta2-isomerase (rxn00830_c0), EC 5.3.3.2
   Isopentenyldiphosphate <-> DMAPP  (cytosol)
   Genes: LBAT_RS04460

6. Dimethylallyl-diphosphate:isopentenyl-diphosphate (rxn01213_c0), EC 2.5.1.1
   Isopentenyldiphosphate + DMAPP -> PPi + H+ + Geranyldiphosphate  (cytosol)
   Genes: LBAT_RS03355

7. Geranyl-diphosphate:isopentenyl-diphosphate geranyltrans-transferase (rxn01466_c0), EC 2.5.1.10
   Isopentenyldiphosphate + Geranyldiphosphate -> PPi + H+ + Farnesyldiphosphate  (cytosol)
   Genes: LBAT_RS03355

8. Undecaprenyl diphosphate synthase (rxn09345_c0), EC 2.5.1.31
   8 Isopentenyldiphosphate + Farnesyldiphosphate <-> 8 PPi + 8 H+ + Bactoprenyl diphosphate  (cytosol)
   Genes: LBAT_RS03635

9. (2E,6E)-farnesyl-diphosphate:isopentenyl-diphosphate farnesyltranstransferase (adding 3 isopentenyl units) (rxn13477_c0), EC 2.5.1.83
   3 Isopentenyldiphosphate + Farnesyldiphosphate -> 3 PPi + 3 H+ + all-trans-Hexaprenyl diphosphate  (cytosol)